Polyketide sugar unit biosynthesis in an organism or community that the file does not name
Subsystem of Model Exported from COBRA Toolbox (ashi198/GSMM_internship), a genome-scale metabolic model of an organism or community that the file does not name. It holds 19 reactions and 15 genes.

- D-Glucose 1-phosphate + dTTP <-> Diphosphate + dTDP-glucose in the unknownCompartment1. dTTP:alpha-D-glucose-1-phosphate thymidylyltransferase, encoded by WP_102295390.1 or WP_029222948.1. Included by getKEGGModelForOrganism (using HMMs)
- dTDP-glucose <-> H2O + dTDP-4-oxo-6-deoxy-D-glucose in the unknownCompartment1. dTDPglucose 4,6-hydro-lyase, encoded by WP_102298683.1 or WP_157936709.1 or WP_225998353.1. Included by getKEGGModelForOrganism (using HMMs)
- 2-Oxoglutarate + dTDP-4-amino-4,6-dideoxy-D-glucose <-> L-Glutamate + dTDP-4-oxo-6-deoxy-D-glucose in the unknownCompartment1. dTDP-4-amino-4,6-dideoxy-D-glucose:2-oxoglutarate aminotransferase, encoded by WP_012604934.1 or WP_198592804.1 or WP_102298962.1. Included by getKEGGModelForOrganism (using HMMs)
- dTDP-4-oxo-6-deoxy-D-glucose <-> dTDP-4-oxo-6-deoxy-D-allose in the unknownCompartment1. dTDP-4-dehydro-6-deoxy-alpha-D-glucose 3-epimerase, encoded by WP_102295396.1. Included by getKEGGModelForOrganism (using HMMs)
- NAD+ + dTDP-6-deoxy-D-allose <-> NADH + H+ + dTDP-4-oxo-6-deoxy-D-allose in the unknownCompartment1. dTDP-6-deoxy-alpha-D-allose:NAD+ oxidoreductase, encoded by WP_157936709.1. Included by getKEGGModelForOrganism (using HMMs)
- NADP+ + dTDP-6-deoxy-D-allose <-> NADPH + H+ + dTDP-4-oxo-6-deoxy-D-allose in the unknownCompartment1. dTDP-6-deoxy-alpha-D-allose:NADP+ oxidoreductase, encoded by WP_157936709.1. Included by getKEGGModelForOrganism (using HMMs)
- dTDP-4-oxo-6-deoxy-D-glucose <-> dTDP-4-dehydro-beta-L-rhamnose in the unknownCompartment1. dTDP-4-dehydro-6-deoxy-alpha-D-glucose 3,5-epimerase;, encoded by WP_102295393.1 or WP_102295396.1. Included by getKEGGModelForOrganism (using HMMs)
- NADP+ + dTDP-6-deoxy-beta-L-talose <-> NADPH + H+ + dTDP-4-dehydro-beta-L-rhamnose in the unknownCompartment1. dTDP-6-deoxy-L-talose:NADP+ 4-oxidoreductase, encoded by WP_102299063.1. Included by getKEGGModelForOrganism (using HMMs)
- NADP+ + dTDP-L-rhamnose <-> NADPH + H+ + dTDP-4-dehydro-beta-L-rhamnose in the unknownCompartment1. dTDP-beta-L-rhamnose:NADP+ 4-oxidoreductase;, encoded by WP_102295393.1. Included by getKEGGModelForOrganism (using HMMs)
- NAD+ + dTDP-6-deoxy-beta-L-talose <-> NADH + H+ + dTDP-4-dehydro-beta-L-rhamnose in the unknownCompartment1. dTDP-6-deoxy-beta-L-talose:NAD+ 4-oxidoreductase, encoded by WP_102299063.1. Included by getKEGGModelForOrganism (using HMMs)
- NADPH + H+ + dTDP-3,4-dioxo-2,6-dideoxy-D-glucose <-> NADP+ + dTDP-4-oxo-2,6-dideoxy-D-glucose in the unknownCompartment1. dTDP-4-oxo-2,6-dideoxy-D-glucose:NADP+ 3-oxidoreductase, encoded by WP_102299199.1 or WP_102300310.1 or WP_102296015.1. Included by getKEGGModelForOrganism (using HMMs)
- dTDP-3-methyl-4-oxo-2,6-dideoxy-D-glucose <-> dTDP-3-methyl-4-oxo-2,6-dideoxy-L-allose in the unknownCompartment1. dTDP-3-methyl-4-oxo-2,6-dideoxy-D-glucose 5-epimerase, encoded by WP_102295396.1. Included by getKEGGModelForOrganism (using HMMs)
- dTDP-6-deoxy-beta-L-talose <-> dTDP-L-rhamnose in the unknownCompartment1. dTDP-6-deoxy-beta-L-talose 4-epimerase, encoded by WP_102298683.1 or WP_157936709.1 or WP_225998353.1. Included by getKEGGModelForOrganism (using HMMs)
- NADH + H+ + dTDP-4-oxo-5-C-methyl-L-rhamnose <-> NAD+ + dTDP-5-dimethyl-L-lyxose in the unknownCompartment1. dTDP-5-dimethyl-L-lyxose:NAD+ 4-oxidoreductase, encoded by WP_102295393.1. Included by getKEGGModelForOrganism (using HMMs)
- dTDP-3-N,N-dimethylamino-2,3,6-trideoxy-4-keto-D-glucose <-> dTDP-3-N,N-dimethylamino-4-oxo-2,3,6-trideoxy-L-allose in the unknownCompartment1. dTDP-3-N,N-dimethylamino-2,3,6-trideoxy-4-keto-D-glucose 5-epimerase, encoded by WP_102295396.1. Included by getKEGGModelForOrganism (using HMMs)
- NADPH + H+ + dTDP-3,4-dioxo-2,6-dideoxy-D-glucose <-> NADP+ + dTDP-4-oxo-2,6-dideoxy-D-allose in the unknownCompartment1. dTDP-4-oxo-2,6-dideoxy-D-allose:NADP+ 3-oxidoreductase, encoded by WP_102299911.1. Included by getKEGGModelForOrganism (using HMMs)
- dTDP-4-oxo-2,6-dideoxy-D-allose <-> dTDP-4-oxo-2,6-dideoxy-L-mannose in the unknownCompartment1. dTDP-4-oxo-2,6-dideoxy-D-allose 5-epimerase, encoded by WP_102295396.1. Included by getKEGGModelForOrganism (using HMMs)
- NAD+ + dTDP-D-glucuronate <-> NADH + CO2 + H+ + dTDP-4-oxo-alpha-D-xylose in the unknownCompartment1. dTDP-D-glucuronate:NAD+ oxidoreductase (decarboxylating), encoded by WP_157936709.1. Included by getKEGGModelForOrganism (using HMMs)
- NADPH + H+ + dTDP-4-oxo-2-deoxy-alpha-D-pentos-2-ene <-> NADP+ + dTDP-4-oxo-2-deoxy-beta-L-xylose in the unknownCompartment1. dTDP-4-oxo-2-deoxy-beta-L-xylose:NADP+ oxidoreductase, encoded by WP_102299911.1. Included by getKEGGModelForOrganism (using HMMs)